MetaCyc:tetrahydrofolate biosynthesis II in an organism or community that the file does not name
Subsystem of Model Exported from COBRA Toolbox (emilpaulitz/PCM), a genome-scale metabolic model of an organism or community that the file does not name. It holds 5 reactions and 4 genes.

reaction | equation | compartment | EC | gene rule | PMID
7,8-dihydroneopterin 3'-triphosphate diphosphohydrolase | H2O, water + 7,8-Dihydroneopterin 3'-triphosphate -> Diphosphate, Pyrophosphate + 3 H+, proton + Dihydroneopterin phosphate | chloroplast | 3.6.1.67 | Potri.008G114300 or Potri.008G114400 or Potri.010G131700 | -
chorismate:L-glutamine aminotransferase; 2.6.1.85 | Glutamine + H+, proton + Chorismate -> Glutamate + 4-Amino-4-deoxychorismate | chloroplast | 2.6.1.85 | - | -
4-amino-4-deoxychorismate pyruvate-lyase; 4.1.3.38 | 4-Amino-4-deoxychorismate -> Pyruvate + H+, proton + 4-Aminobenzoate; p-ABA | chloroplast | 4.1.3.38 | - | -
(7,8-dihydropterin-6-yl)methyl diphosphate:4-aminobenzoate 2-amino-4-hydroxy-7,8-dihydropteridine-6-methenyltransferase | 4-Aminobenzoate; p-ABA + 6-Hydroxymethyl-7,8-dihydropterin diphosphate -> Diphosphate, Pyrophosphate + 3 H+, proton + Dihydropteroate | chloroplast | 2.5.1.15 | - | -
7,8-dihydroneopterin glycolaldehyde-lyase [6-(hydroxymethyl)-7,8-dihydropterin-forming] | 7,8-Dihydroneopterin -> 6-(Hydroxymethyl)-7,8-dihydropterin + Glycolaldehyde | chloroplast | 4.1.2.25 | Potri.016G067200 | -